Path2Models BMID000000140351: Phenylalanine, tyrosine and tryptophan biosynthesis
Organism: Rhodothermus marinus (strain ATCC 43812 / DSM 4252 / R-10)
29 reactions and 38 genes.
The model assigns no subsystems; reactions are grouped by the KEGG pathway of their KEGG reaction, so a group may be only a fragment of its pathway. Arrows are two-way because the pipeline did not curate directions.

1. L-serine hydro-lyase [adding 1-C-(indol-3-yl)glycerol 3-phosphate; L-tryptophan and glyceraldehyde-3-phosphate-forming], EC 4.2.1.20
   H2O + D-glyceraldehyde 3-phosphate + L-tryptophan zwitterion <=> L-serine + (1S,2R)-1-C-(indol-3-yl)glycerol 3-phosphate(2-)  (intracellular)
   Genes: Rmar_1049 or Rmar_1050 or Rmar_1294 or MetaCyc_GJJ8_1070_MONOMER or MetaCyc_GJJ8_1071_MONOMER

2. (1S,2R)-1-C-(indol-3-yl)glycerol 3-phosphate D-glyceraldehyde-3-phosphate-lyase, EC 4.1.2.8, 4.2.1.20
   indole + D-glyceraldehyde 3-phosphate <=> (1S,2R)-1-C-(indol-3-yl)glycerol 3-phosphate(2-)  (intracellular)
   Genes: Rmar_1050 or MetaCyc_GJJ8_1070_MONOMER or MetaCyc_GJJ8_1071_MONOMER

3. 1-(2-Carboxyphenylamino)-1-deoxy-D-ribulose-5-phosphate carboxy-lyase(cyclizing), EC 4.1.1.48
   H(+) + 1-(2-carboxylatophenylamino)-1-deoxy-D-ribulose 5-phosphate(3-) <=> CO(2) + H2O + (1S,2R)-1-C-(indol-3-yl)glycerol 3-phosphate(2-)  (intracellular)
   Genes: Rmar_1047 or MetaCyc_GJJ8_1068_MONOMER

4. prephenate hydro-lyase (decarboxylating; phenylpyruvate-forming), EC 1.3.1.12, 4.2.1.51, 4.2.1.91
   H(+) + prephenate <=> CO(2) + H2O + keto-phenylpyruvate  (intracellular)
   Genes: Rmar_0633 or MetaCyc_GJJ8_649_MONOMER

5. L-arogenate hydro-lyase (decarboxylating; L-phenylalanine-forming), EC 4.2.1.51, 4.2.1.91
   H(+) + L-arogenate(1-) <=> CO(2) + H2O + L-phenylalanine  (intracellular)
   Genes: Rmar_0633

6. Prephenate:NAD+ oxidoreductase(decarboxylating), EC 1.3.1.12, 1.3.1.43, 1.3.1.52
   prephenate + NAD(+) <=> NADH(2-) + CO(2) + 3-(4-hydroxyphenyl)pyruvate  (intracellular)
   Genes: Rmar_1803 or MetaCyc_GJJ8_1836_MONOMER

7. L-tyrosine:2-oxoglutarate aminotransferase, EC 2.6.1.1, 2.6.1.5, 2.6.1.57, 2.6.1.9
   2-oxoglutarate + L-tyrosine zwitterion <=> 3-(4-hydroxyphenyl)pyruvate + L-glutamate  (intracellular)
   Genes: Rmar_0257 or Rmar_0667

8. Prephenate:NADP+ oxidoreductase(decarboxylating), EC 1.3.1.13, 1.3.1.43
   CO(2) + 3-(4-hydroxyphenyl)pyruvate + NADPH <=> NADP(+) + prephenate  (intracellular)
   Genes: Rmar_1803

9. Shikimate:NADP+ 3-oxidoreductase, EC 1.1.1.25, 1.1.1.282
   H(+) + NADPH + 3-Dehydroshikimate <=> NADP(+) + shikimate  (intracellular)
   Genes: Rmar_0148 or MetaCyc_GJJ8_153_MONOMER

10. ATP:shikimate 3-phosphotransferase, EC 2.7.1.71
   H(+) + 3-phosphoshikimate + ADP <=> ATP + shikimate  (intracellular)
   Genes: Rmar_2486 or MetaCyc_GJJ8_2533_MONOMER

11. Shikimate:pyrroloquinoline-quinone 3-oxidoreductase, EC 1.1.5.8, 1.1.99.25
   3-Dehydroshikimate + pyrroloquinoline quinol(3-) <=> pyrroloquinoline quinone + shikimate  (intracellular)
   Genes: Rmar_0148

12. shikimate:NAD+ 3-oxidoreductase, EC 1.1.1.-, 1.1.1.25, 1.1.1.282
   H(+) + NADH(2-) + 3-Dehydroshikimate <=> shikimate + NAD(+)  (intracellular)
   Genes: Rmar_0148

13. L-phenylalanine:NAD+ oxidoreductase (deaminating), EC 1.4.1.20, 1.4.1.9
   H2O + NAD(+) + L-phenylalanine <=> H(+) + NADH(2-) + NH4(+) + keto-phenylpyruvate  (intracellular)
   Genes: Rmar_0257 or Rmar_0667

14. chorismate pyruvate-lyase (amino-accepting; anthranilate-forming), EC 4.1.3.27
   H(+) + anthranilate + H2O + pyruvate <=> NH4(+) + chorismate(2-)  (intracellular)
   Genes: Rmar_1042 or Rmar_1045

15. 5-O-(1-Carboxyvinyl)-3-phosphoshikimate phosphate-lyase (chorismate-forming), EC 4.2.3.5
   chorismate(2-) + phosphate <=> 5-O-(1-carboxylatovinyl)-3-phosphonatoshikimate  (intracellular)
   Genes: Rmar_1849 or MetaCyc_GJJ8_1884_MONOMER

16. Phosphoenolpyruvate:3-phosphoshikimate 5-O-(1-carboxyvinyl)-transferase, EC 2.5.1.19
   3-phosphoshikimate + phosphoenolpyruvate <=> 5-O-(1-carboxylatovinyl)-3-phosphonatoshikimate + phosphate  (intracellular)
   Genes: Rmar_2502 or MetaCyc_GJJ8_2549_MONOMER

17. Chorismate pyruvate-lyase (amino-accepting), EC 4.1.3.27
   H(+) + anthranilate + pyruvate + L-glutamate <=> chorismate(2-) + L-glutamine zwitterion  (intracellular)
   Genes: Rmar_1042 or Rmar_1045 or MetaCyc_GJJ8_1066_MONOMER or MetaCyc_GJJ8_1063_MONOMER

18. Chorismate pyruvatemutase, EC 5.4.99.5
   chorismate(2-) <=> prephenate  (intracellular)
   Genes: MetaCyc_GJJ8_2313_MONOMER

19. L-Phenylalanine:oxygen oxidoreductase (deaminating), EC 1.4.3.2
   H2O + dioxygen + L-phenylalanine <=> NH4(+) + keto-phenylpyruvate + hydrogen peroxide  (intracellular)
   Genes: Rmar_0257 or Rmar_0667

20. L-Tyrosine:oxygen oxidoreductase (deaminating), EC 1.4.3.2
   H(+) + H2O + dioxygen + L-tyrosine zwitterion <=> H(+) + NH4(+) + 3-(4-hydroxyphenyl)pyruvate + hydrogen peroxide  (intracellular)
   Genes: Rmar_0257 or Rmar_0667

21. L-tyrosine:pyruvate aminotransferase, EC 2.6.1.58
   pyruvate + L-tyrosine zwitterion <=> 3-(4-hydroxyphenyl)pyruvate + L-alanine zwitterion  (intracellular)
   Genes: Rmar_0257 or Rmar_0667

22. L-phenylalanine:pyruvate aminotransferase, EC 2.6.1.58
   pyruvate + L-phenylalanine <=> keto-phenylpyruvate + L-alanine zwitterion  (intracellular)
   Genes: Rmar_0257 or Rmar_0667

23. L-Phenylalanine:2-oxoglutarate aminotransferase, EC 2.6.1.1, 2.6.1.24, 2.6.1.42, 2.6.1.5, 2.6.1.57, 2.6.1.58, 2.6.1.60, 2.6.1.7, 2.6.1.9
   2-oxoglutarate + L-phenylalanine <=> keto-phenylpyruvate + L-glutamate  (intracellular)
   Genes: Rmar_0667 or Rmar_0257

24. L-serine hydro-lyase (adding indole; L-tryptophan-forming), EC 4.2.1.122, 4.2.1.20
   H2O + L-tryptophan zwitterion <=> indole + L-serine  (intracellular)
   Genes: Rmar_1049 or Rmar_1294 or Rmar_1050 or MetaCyc_GJJ8_1070_MONOMER or MetaCyc_GJJ8_1071_MONOMER

25. Phosphoenolpyruvate:D-erythrose-4-phosphate C-(1-carboxyvinyl)transferase (phosphate hydrolysing, 2-carboxy-2-oxoethyl-forming), EC 2.5.1.54, 4.1.2.15
   H2O + D-erythrose 4-phosphate(2-) + phosphoenolpyruvate <=> 7-phospho-2-dehydro-3-deoxy-D-arabino-heptonate + phosphate  (intracellular)
   Genes: Rmar_0597 or MetaCyc_GJJ8_611_MONOMER

26. 2-Dehydro-3-deoxy-D-arabino-heptonate 7-phosphate phosphate-lyase (cyclyzing), EC 4.2.3.4, 4.6.1.3
   (-)-3-dehydroquinate + phosphate <=> 7-phospho-2-dehydro-3-deoxy-D-arabino-heptonate  (intracellular)
   Genes: Rmar_1202 or MetaCyc_GJJ8_1229_MONOMER

27. N-(5-Phospho-D-ribosyl)anthranilate:pyrophosphate phosphoribosyl-transferase, EC 2.4.2.18
   anthranilate + 5-phosphoribosyl diphosphate <=> diphosphate(3-) + N-(5-phosphonato-beta-D-ribosyl)anthranilate  (intracellular)
   Genes: Rmar_1046 or Rmar_2358 or MetaCyc_GJJ8_1067_MONOMER or MetaCyc_GJJ8_2404_MONOMER

28. N-(5-Phospho-beta-D-ribosyl)anthranilate ketol-isomerase, EC 5.3.1.24
   N-(5-phosphonato-beta-D-ribosyl)anthranilate <=> 1-(2-carboxylatophenylamino)-1-deoxy-D-ribulose 5-phosphate(3-)  (intracellular)
   Genes: Rmar_1048 or MetaCyc_GJJ8_1069_MONOMER

29. 3-Dehydroquinate hydro-lyase, EC 4.2.1.10
   H2O + 3-Dehydroshikimate <=> (-)-3-dehydroquinate  (intracellular)
   Genes: Rmar_0204 or MetaCyc_GJJ8_214_MONOMER

Genes: Rmar_1049, Rmar_1050, Rmar_1294, MetaCyc_GJJ8_1070_MONOMER, MetaCyc_GJJ8_1071_MONOMER, Rmar_0257, Rmar_0667, Rmar_0597, MetaCyc_GJJ8_611_MONOMER, Rmar_1849, MetaCyc_GJJ8_1884_MONOMER, Rmar_1047, MetaCyc_GJJ8_1068_MONOMER, Rmar_1048, MetaCyc_GJJ8_1069_MONOMER, Rmar_1046, Rmar_2358, MetaCyc_GJJ8_1067_MONOMER, MetaCyc_GJJ8_2404_MONOMER, Rmar_1042, Rmar_1045, MetaCyc_GJJ8_1066_MONOMER, MetaCyc_GJJ8_1063_MONOMER, Rmar_0633, MetaCyc_GJJ8_649_MONOMER, Rmar_1803, MetaCyc_GJJ8_1836_MONOMER, Rmar_2502, MetaCyc_GJJ8_2549_MONOMER, Rmar_2486, MetaCyc_GJJ8_2533_MONOMER, Rmar_0148, MetaCyc_GJJ8_153_MONOMER, Rmar_0204, MetaCyc_GJJ8_214_MONOMER, Rmar_1202, MetaCyc_GJJ8_1229_MONOMER, MetaCyc_GJJ8_2313_MONOMER